Iron uptake and metabolism in an organism or community that the file does not name
Subsystem of 1167_or_mb1_mdr_rdr_dp_mb2_lib_bz_fix (JorgeAEP/JorgeEspejel_MasterThesis), a genome-scale metabolic model of an organism or community that the file does not name. It holds 11 reactions and 6 genes.
The model file names no subsystems; reactions are grouped by the subsystem or pathway that their identifiers have in BiGG, VMH, KEGG or MetaCyc, so a group may be only a fragment of its pathway.

1. Carboxymycobactin transport via ton system  extracellular (CMCBTFtonex)
   Iron(III) chelated carboxymycobactin T (R=8 carbon, final carbon is carboxyl group) [extracellular space] + H+ [periplasm] → Iron(III) chelated carboxymycobactin T (R=8 carbon, final carbon is carboxyl group) [periplasm] + H+ [cytosol]
   Genes: BDLOJB_01994

2. Carboxymycobactin transport via ABC system  periplasm (CMCBTFabcpp)
   ATP [cytosol] + Iron(III) chelated carboxymycobactin T (R=8 carbon, final carbon is carboxyl group) [periplasm] + H2O [cytosol] → ADP [cytosol] + Iron(III) chelated carboxymycobactin T (R=8 carbon, final carbon is carboxyl group) [cytosol] + H+ [cytosol] + Phosphate [cytosol]
   Genes: BDLOJB_01515

3. Carboxymycobactin reductase  fmn (CMCBTFR2)
   Reduced FMN + 2 Iron(III) chelated carboxymycobactin T (R=8 carbon, final carbon is carboxyl group) → 2 Fe2+ + FMN + 2 H+ + 2 Carboxymycobactin T (R=8 carbon, final carbon is carboxyl group)  (cytosol)

4. Carboxymycobactin secretion  to periplasm (CMCBTFtpp)
   Carboxymycobactin T (R=8 carbon, final carbon is carboxyl group) [cytosol] + H+ [periplasm] → Carboxymycobactin T (R=8 carbon, final carbon is carboxyl group) [periplasm] + H+ [cytosol]

5. Carboxymycobactin secretion  to extracellular (CMCBTFtex)
   Carboxymycobactin T (R=8 carbon, final carbon is carboxyl group) [periplasm] + H+ [periplasm] → Carboxymycobactin T (R=8 carbon, final carbon is carboxyl group) [extracellular space] + H+ [cytosol]

6. Iron transport from ferric dicitrate via ABC system  periplasm (FE3DCIT2abcpp)
   ATP [cytosol] + Fe(III)dicitrate [periplasm] + H2O [cytosol] → ADP [cytosol] + Fe(III)dicitrate [cytosol] + H+ [cytosol] + Phosphate [cytosol]
   Genes: BDLOJB_01515

7. Ferric dicitrate chelation (FE3DCITCH)
   2 Citrate + Iron (Fe3+) ⇌ Fe(III)dicitrate  (cytosol)
   Genes: none (spontaneous)

8. Ferrypioverdine  Pputida specific  Ton dependent transport (FE3PYOVD2tonex)
   Ferrypyoverdine P putida KT2440 specific [extracellular space] + H+ [periplasm] → Ferrypyoverdine P putida KT2440 specific [periplasm] + H+ [cytosol]
   Genes: BDLOJB_01994 or (BDLOJB_01994 and BDLOJB_03977)

9. Ferrypyoverdine  dissociation reduction  Pputida specific (FE3PYOVDDR2)
   2 Ferrypyoverdine P putida KT2440 specific + Reduced pyrroloquinoline-quinone ⇌ 2 Fe2+ + 2 H+ + Pyrroloquinoline-quinone + 2 Pyoverdine P putida specific  (periplasm)

10. Pyoverdine export system (PYOVD2tex)
   ATP [cytosol] + H2O [cytosol] + Pyoverdine P putida specific [periplasm] → ADP [cytosol] + H+ [cytosol] + Phosphate [cytosol] + Pyoverdine P putida specific [extracellular space]
   Genes: BDLOJB_00560 and BDLOJB_01323 and BDLOJB_03187

11. Ferripyoverdine complex formation  P putida KT2440 specific (FE3PYOVDL2)
   Iron (Fe3+) + Pyoverdine P putida specific ⇌ Ferrypyoverdine P putida KT2440 specific  (extracellular space)
   Genes: none (spontaneous)